Aromatic Compound degradation in an organism or community that the file does not name
Subsystem of SRR9275430.asm1 (Gibbons-Lab/2021_microbiome_course_data), a genome-scale metabolic model of an organism or community that the file does not name. It holds 5 reactions and 2 genes.
The model file names no subsystems; reactions are grouped by the subsystem or pathway that their identifiers have in BiGG, VMH, KEGG or MetaCyc, so a group may be only a fragment of its pathway.

1. Benzyl alcohol dehydrogenase (BZALDH), EC 1.1.1.1, 1.1.1.21, 1.1.1.90
   Benzyl alcohol + NAD+ <=> Benzaldehyde + H+ + NADH  (cytosol)
   Genes: k141_56_2

2. Benzaldehyde dehydrogenase (BZDH), EC 1.2.1.28, 1.2.1.29
   Benzaldehyde + H2O + NAD+ <=> Benzoate + 2 H+ + NADH  (cytosol)

3. Succinyl:benzoate CoA transferase (SUCBZT1)
   Benzoate + 4 H+ + Succinyl-CoA <=> Benzoyl-CoA + Succinate  (cytosol)

4. Benzoylsuccinyl-CoA thiolase (BSCT)
   CoA + 4 H+ + O-Succinylbenzoyl-CoA <=> Benzoyl-CoA + Succinyl-CoA  (cytosol)

5. 2-[hydroxy(phenyl)methyl]-succinyl-CoA dehydrogenase (HMPSCD)
   (Hydroxymethylphenyl)succinyl-CoA + NAD+ <=> H+ + NADH + O-Succinylbenzoyl-CoA  (cytosol)
   Genes: k141_50_27

Genes: k141_56_2, k141_50_27